AGORA2 Pseudomonas fluorescens SS101: Lipopolysaccharide biosynthesis
Organism: Pseudomonas fluorescens SS101
30 reactions and 17 genes.
Reactions are grouped by the subsystem they have in other AGORA2 strains.

reaction | equation | compartment | EC | gene rule | PMID
3-deoxy-D-manno-octulosonic-acid 8-phosphate synthease, reversible | D-Arabinose 5-phosphate + H2O + Phosphoenolpyruvate ⇌ 3-Deoxy-D-manno-octulosonate 8-phosphate + phosphate | cytoplasm | 2.5.1.55 | PFLSS101_RS20035 | -
3-deoxy-manno-octulosonate-8-phosphatase | H2O + 3-Deoxy-D-manno-octulosonate 8-phosphate → 3-Deoxy-D-manno-2-octulosonate + phosphate | cytoplasm | 3.1.3.45 | PFLSS101_RS21890 | -
3-deoxy-manno-octulosonate cytidylyltransferase | CTP + 3-Deoxy-D-manno-2-octulosonate → CMP-3-deoxy-D-manno-octulosonate + Diphosphate | cytoplasm | 2.7.7.38 | PFLSS101_RS11250 | -
3-deoxy-D-manno-octulosonic acid transferase | CMP-3-deoxy-D-manno-octulosonate + KDO-lipid IV(A) ⇌ CMP + H+ + KDO(2)-lipid IV(A) | cytoplasm | 2.4.99.13 | - | -
Endotoxin Synthesis (lauroyl transferase) | Dodecanoyl-ACP (n-C12:0ACP) + KDO(2)-lipid IV(A) → acyl carrier protein + KDO(2)-lipid IV(A) with laurate | cytoplasm | 2.3.1.- | PFLSS101_RS08670 or PFLSS101_RS26280 | -
Endotoxin Synthesis (myristoyl transferase) | KDO(2)-lipid IV(A) with laurate + Myristoyl-ACP (n-C14:0ACP) → acyl carrier protein + KDO(2)-lipid (A) | cytoplasm | 2.3.1.- | - | -
heptosyltransferase I (LPS core synthesis) | ADP-L-glycero-D-manno-heptose + KDO(2)-lipid (A) → ADP + H+ + heptosyl-kdo2-lipidA | cytoplasm | 2.4.1.- | PFLSS101_RS23980 | -
heptosyltransferase II (LPS core synthesis) | ADP-L-glycero-D-manno-heptose + heptosyl-kdo2-lipidA → ADP + H+ + heptosyl-heptosyl-kdo2-lipidA | cytoplasm | 2.4.1.- | PFLSS101_RS23985 | -
LPS heptose kinase I (LPS core synthesis) | ATP + heptosyl-heptosyl-kdo2-lipidA → ADP + H+ + phospho-heptosyl-heptosyl-kdo2-lipidA | cytoplasm | 2.7.1.166 | PFLSS101_RS23970 | -
heptosyltransferase III (LPS core synthesis) | ADP-L-glycero-D-manno-heptose + phospho-heptosyl-heptosyl-kdo2-lipidA → ADP + H+ + heptosyl-phospho-heptosyl-heptosyl-kdo2-lipidA | cytoplasm | 2.4.1.- | - | -
LPS heptose kinase II (LPS core synthesis) | ATP + heptosyl-phospho-heptosyl-heptosyl-kdo2-lipidA → ADP + H+ + phospho-heptosyl-phospho-heptosyl-heptosyl-kdo2-lipidA | cytoplasm | 2.7.1.167 | - | -
3-deoxy-D-manno-octulosonic acid transferase III (LPS core biosynthesis) | CMP-3-deoxy-D-manno-octulosonate + phospho-heptosyl-phospho-heptosyl-heptosyl-kdo2-lipidA → CMP + H+ + kdo-phospho-heptosyl-phospho-heptosyl-heptosyl-kdo2-lipidA | cytoplasm | 2.4.99.12 | - | -
rhamnosyltransferase I (LPS core biosynthesis) | dTDP-L-rhamnose + kdo-phospho-heptosyl-phospho-heptosyl-heptosyl-kdo2-lipidA → dTDP + H+ + inner core oligosaccharide lipid A (E coli) | cytoplasm | 2.4.1.- | - | -
glucosyltransferase I (LPS core synthesis) | inner core oligosaccharide lipid A (E coli) + UDPglucose → glucosyl-inner core oligosaccharide lipid A + H+ + UDP | cytoplasm | 2.4.1.- | PFLSS101_RS23975 | -
galactosyltransferase I (LPS core synthesis) | glucosyl-inner core oligosaccharide lipid A + UDPglucose → galactosyl-glucosyl-inner core oligosaccharide lipid A + H+ + UDP | cytoplasm | 2.4.1.- | - | -
glucosyltransferase II (LPS core synthesis) | galactosyl-glucosyl-inner core oligosaccharide lipid A + UDPglucose → glucosyl-galactosyl-glucosyl-inner core oligosaccharide lipid A + H+ + UDP | cytoplasm | 2.4.1.- | - | -
glucosyltransferase III (LPS core synthesis) | glucosyl-galactosyl-glucosyl-inner core oligosaccharide lipid A + UDPglucose → glucosyl-glucosyl-galactosyl-glucosyl-inner core oligosaccharide lipid A + H+ + UDP | cytoplasm | 2.4.1.- | - | -
heptosyltransferase IV (LPS core synthesis) | ADP-L-glycero-D-manno-heptose + glucosyl-glucosyl-galactosyl-glucosyl-inner core oligosaccharide lipid A → ADP + core oligosaccharide lipid A + H+ | cytoplasm | 2.4.1.56 | - | -
3-deoxy-D-manno-octulosonic acid transferase | CMP-3-deoxy-D-manno-octulosonate + 2,3,23-Tetrakis(beta-hydroxymyristoyl)-D-glucosaminyl-1,6-beta-D-glucosamine 1,4-bisphosphate → CMP + H+ + KDO-lipid IV(A) | cytoplasm | 2.4.99.12 | - | -
sedoheptulose 7-phosphate isomerase (reversible) | Sedoheptulose 7-phosphate ⇌ D-Glycero-D-manno-heptose 7-phosphate | cytoplasm | 5.3.1.- | - | -
D-glycero-D-manno-heptose 7-phosphate kinase | ATP + D-Glycero-D-manno-heptose 7-phosphate → ADP + D-Glycero-D-manno-heptose 1,7-bisphosphate + H+ | cytoplasm | 2.7.1.167, 2.7.7.70 | - | -
D-glycero-D-manno-heptose 1,7-bisphosphate phosphatase | D-Glycero-D-manno-heptose 1,7-bisphosphate + H2O → D-Glycero-D-manno-heptose 1-phosphate + phosphate | cytoplasm | 3.1.3.82, 3.1.3.83 | PFLSS101_RS26300 | -
D-glycero-D-manno-hepose 1-phosphate adenyltransferase | ATP + D-Glycero-D-manno-heptose 1-phosphate + H+ → ADP-D-glycero-D-manno-heptose + Diphosphate | cytoplasm | 2.7.1.167, 2.7.7.70 | - | -
ADP-D-glycero-D-manno-heptose epimerase | ADP-D-glycero-D-manno-heptose → ADP-L-glycero-D-manno-heptose | cytoplasm | 5.1.3.20 | - | -
dTDP-4-dehydrorhamnose reductase, reversible | dTDP-4-dehydro-6-deoxy-L-mannose(2-) + H+ + NADPH ⇌ dTDP-L-rhamnose + NADP+ | cytoplasm | 1.1.1.133 | PFLSS101_RS24870 or PFLSS101_RS03195 | -
UDP-3-O-acetylglucosamine deacetylase | H2O + UDP-3-O-(3-hydroxytetradecanoyl)-N-acetylglucosamine → Acetate + UDP-3-O-(3-hydroxytetradecanoyl)-D-glucosamine | cytoplasm | 3.5.1.108 | PFLSS101_RS21585 | -
UDP-3-O-(3-hydroxymyristoyl)glucosamine acyltransferase | (R)-3-Hydroxytetradecanoyl-[acyl-carrier protein] + UDP-3-O-(3-hydroxytetradecanoyl)-D-glucosamine → acyl carrier protein + H+ + UDP-2,3-bis(3-hydroxytetradecanoyl)glucosamine | cytoplasm | 2.3.1.191 | PFLSS101_RS20080 | -
Lipid A disaccaride synthase | 2,3-Bis(3-hydroxytetradecanoyl)-beta-D-glucosaminyl 1-phosphate + UDP-2,3-bis(3-hydroxytetradecanoyl)glucosamine → H+ + Lipid A Disaccharide + UDP | cytoplasm | 2.4.1.182 | PFLSS101_RS20065 | -
Tetraacyldisaccharide 4kinase | ATP + Lipid A Disaccharide → ADP + H+ + 2,3,23-Tetrakis(beta-hydroxymyristoyl)-D-glucosaminyl-1,6-beta-D-glucosamine 1,4-bisphosphate | cytoplasm | 2.7.1.130 | PFLSS101_RS11240 | -
UDP-sugar hydrolase | H2O + UDP-2,3-bis(3-hydroxytetradecanoyl)glucosamine → 2 H+ + 2,3-Bis(3-hydroxytetradecanoyl)-beta-D-glucosaminyl 1-phosphate + UMP | cytoplasm | 3.6.1.45 | PFLSS101_RS10775 | -

Genes: PFLSS101_RS08670, PFLSS101_RS26280, PFLSS101_RS23975, PFLSS101_RS26300, PFLSS101_RS23970, PFLSS101_RS23980, PFLSS101_RS23985, PFLSS101_RS11250, PFLSS101_RS21890, PFLSS101_RS20035, PFLSS101_RS20065, PFLSS101_RS24870, PFLSS101_RS03195, PFLSS101_RS11240, PFLSS101_RS20080, PFLSS101_RS21585, PFLSS101_RS10775